Glutathione metabolism in Sutterella sp. UBA1442 (metagenomic species pangenome msp_1088)
Subsystem of Gut microbiome atlas model msp_1088, a genome-scale metabolic model of Sutterella sp. UBA1442 (metagenomic species pangenome msp_1088). It holds 4 reactions.
The model file names no subsystems; reactions are grouped by the subsystem or pathway that their identifiers have in BiGG, VMH, KEGG or MetaCyc, so a group may be only a fragment of its pathway.

reaction | equation | compartment | EC | gene rule | PMID
rxn00350: glutathione hydralase (periplasmic) | H2O + GSH <-> L-Glutamate + Cys-Gly | cytosol | 2.3.2.2, 3.4.11.4 | - | -
rxn00650: membrane alanyl aminopeptidase | H2O + Cys-Gly <-> Glycine + L-Cysteine | cytosol | 3.4.11.2, 3.4.11.1, 3.4.11.23, 3.4.13.3 | - | -
rxn05952: (5-Glutamyl)-peptide:amino-acid 5-glutamyltransferase | GSH + L-Amino acid <-> Cys-Gly + (5-L-Glutamyl)-L-amino acid | cytosol | 2.3.2.2 | - | -
rxn12049: S-adenosylmethioninamine:cadaverine 3-aminopropyltransferase | S-Adenosylmethioninamine + Cadaverine -> H+ + 5-Methylthioadenosine + Aminopropylcadaverine | cytosol | 2.5.1.16 | - | -